iCN718 strain model 470.1737: Extracellular exchange
Organism: Acinetobacter baumannii strain 470.1737
119 reactions.

Boundary reactions, extracellular space, both ways: CO2; Sodium; Nitrite; O2; H+; Maltose C12H22O11; D-Fructose; D-Glucose; D Gluconate C6H11O7; D-Mannitol; N-Acetyl-D-glucosamine; Sucrose C12H22O11; Trehalose; D-Glycerate 2-phosphate; 3-Phospho-D-glycerate; Acetate; 2-Oxoglutarate; Citrate; Formate; Fumarate; Succinate; Isocitrate; L-Malate; Glycolate C2H3O3; Nitrate; Phosphate; Sulfate; L-Alanine; L-Arginine; L-Asparagine; L-Aspartate; L-Cysteine; D-Alanine; D-Glutamate; L-Glutamine; L-Glutamate; Glycine; L-Histidine; L-Isoleucine; L-Leucine; L-Lysine; L-Methionine; L-Phenylalanine; L-Proline; L-Serine; L-Threonine; L-Tryptophan; L-Tyrosine; L-Valine; D-Serine; Ornithine; Putrescine; Spermidine; Urea CH4N2O; Choline C5H14NO; Adenosine; Cytidine; Deoxyadenosine; Deoxycytidine; Deoxyguanosine; Thymidine C10H14N2O5; Deoxyuridine; Guanosine; Uridine; Cytosine; Xanthine; Uracil; Taurine C2H7NO3S; Ethanolamine; Glycine betaine; Benzoate; Ammonium; Chloride; Magnesium; H2O; L-Arabinose; D-Glucarate; D-Galactose; D-Mannose; Galactitol; D-Sorbitol; Glycerol; L-Fucose; D-Gluconate; Glycerol 3-phosphate; D-Xylose; L-Lactate; D-Glucose 6-phosphate; D-Ribose; L-Rhamnose; Melibiose C12H22O11; D-Aspartate; D-Glucosamine; 1,3-Propanediol; 2-Oxobutanoate; L-tartrate; D-Glucose 1-phosphate; D-Fructose 6-phosphate; Beta Methylglucoside C7H14O6; Ribitol; Maltotriose C18H32O16; Myo-Inositol; Propionate (n-C3:0); D-Galactarate; Glyoxylate; Inosine; Gly glu L C7H11N2O5; Acetoacetate; N-Acetyl-D-mannosamine; D-Malate; 4 Hydroxyphenylacetic acid C8H8O3; 3 Hydroxyphenylacetic acid C8H8O3; Tyramine; D-Allose; L-Lyxose; Pyruvate; D-Galacturonate; Phenethylamine; Lactose C12H22O11.